# 2-Oxocarboxylic acid metabolism - Staphylococcus epidermidis PM221
KEGG pathway sepp01210
Organism: Staphylococcus epidermidis PM221 (Prokaryotes > Bacteria > Bacilli > Staphylococcus)
Genes are placed on KEGG's reference pathway by orthology. The organism may not use every step.
Class: Pathway map

2-Oxocarboxylic acids, also called 2-oxo acids and alpha-keto acids, are the most elementary set of metabolites that includes pyruvate (2-oxopropanoate), 2-oxobutanoate, oxaloacetate (2-oxosuccinate) and 2-oxoglutarate. This diagram illustrates the architecture of chain extension and modification reaction modules for 2-oxocarboxylic acids. The chain extension module RM001 is a tricarboxylic pathway where acetyl-CoA derived carbon is used to extend the chain length by one. The chain modification modules RM002 (including RM032) and RM033, together with a reductive amination step (RC00006 or RC00036), generate basic and branched-chain amino acids, respectively. The modification module RM030 is used in the biosynthesis of glucosinolates, a class of plant secondary metabolites, for conversion to oxime followed by addition of thio-glucose moiety. Furthermore, the chain extension from 2-oxoadipate to 2-oxosuberate is followed by coenzyme B biosynthesis in methonogenic archaea.

## Valine/isoleucine biosynthesis, pyruvate => valine / 2-oxobutanoate => isoleucine (module M00019, complete in this genome)
1) Pyruvate => (S)-2-Acetolactate. (S)-2-Acetolactate + CO2 <=> 2 Pyruvate (R00226, EC 2.2.1.6). Catalysed by acetolactate synthase I/II/III large subunit: SEB_01669, SEB_02149; acetolactate synthase I/III small subunit: SEB_01670.
2) (S)-2-Acetolactate <=> 3-Hydroxy-3-methyl-2-oxobutanoic acid (R05071, EC 1.1.1.86). Catalysed by ketol-acid reductoisomerase: SEB_01671.
3) 3-Hydroxy-3-methyl-2-oxobutanoic acid => (R)-2,3-Dihydroxy-3-methylbutanoate. (R)-2,3-Dihydroxy-3-methylbutanoate + NADP+ <=> 3-Hydroxy-3-methyl-2-oxobutanoic acid + NADPH + H+ (R04440, EC 1.1.1.86). Catalysed by ketol-acid reductoisomerase: SEB_01671.
  Alternative to steps 2-3: (S)-2-Acetolactate => (R)-2,3-Dihydroxy-3-methylbutanoate. (R)-2,3-Dihydroxy-3-methylbutanoate + NADP+ <=> (S)-2-Acetolactate + NADPH + H+ (R04439, EC 1.1.1.86). Catalysed by ketol-acid reductoisomerase: SEB_01671.
4) (R)-2,3-Dihydroxy-3-methylbutanoate => 3-Methyl-2-oxobutanoic acid. (R)-2,3-Dihydroxy-3-methylbutanoate <=> 3-Methyl-2-oxobutanoic acid + H2O (R04441, EC 4.2.1.9). Catalysed by dihydroxy-acid dehydratase: SEB_01668.
5) 3-Methyl-2-oxobutanoic acid <=> L-Valine. L-Valine + 2-Oxoglutarate <=> 3-Methyl-2-oxobutanoic acid + L-Glutamate (R01214, EC 2.6.1.42). Catalysed by branched-chain amino acid aminotransferase: SEB_00240.
6) New starting compound: 2-Oxobutanoate => (S)-2-Aceto-2-hydroxybutanoate. Pyruvate + 2-Oxobutanoate <=> (S)-2-Aceto-2-hydroxybutanoate + CO2 (R08648, EC 2.2.1.6). Catalysed by acetolactate synthase I/II/III large subunit: SEB_01669, SEB_02149; acetolactate synthase I/III small subunit: SEB_01670.
7) (S)-2-Aceto-2-hydroxybutanoate <=> (R)-3-Hydroxy-3-methyl-2-oxopentanoate (R05069, EC 1.1.1.86). Catalysed by ketol-acid reductoisomerase: SEB_01671.
8) (R)-3-Hydroxy-3-methyl-2-oxopentanoate => (R)-2,3-Dihydroxy-3-methylpentanoate. (R)-2,3-Dihydroxy-3-methylpentanoate + NADP+ <=> (R)-3-Hydroxy-3-methyl-2-oxopentanoate + NADPH + H+ (R05068, EC 1.1.1.86). Catalysed by ketol-acid reductoisomerase: SEB_01671.
9) (R)-2,3-Dihydroxy-3-methylpentanoate => (S)-3-Methyl-2-oxopentanoic acid. (R)-2,3-Dihydroxy-3-methylpentanoate <=> (S)-3-Methyl-2-oxopentanoic acid + H2O (R05070, EC 4.2.1.9). Catalysed by dihydroxy-acid dehydratase: SEB_01668.
10) (S)-3-Methyl-2-oxopentanoic acid <=> L-Isoleucine. L-Isoleucine + 2-Oxoglutarate <=> (S)-3-Methyl-2-oxopentanoic acid + L-Glutamate (R02199, EC 2.6.1.42). Catalysed by branched-chain amino acid aminotransferase: SEB_00240.

## Citrate cycle, first carbon oxidation, oxaloacetate => 2-oxoglutarate (module M00010, complete in this genome)
1) Oxaloacetate + Acetyl-CoA => Citrate. Citrate + CoA <=> Acetyl-CoA + H2O + Oxaloacetate (R00351, EC 2.3.3.1, 2.3.3.5). Catalysed by citrate synthase: SEB_01395.
2) Citrate => Isocitrate. Citrate <=> cis-Aconitate + H2O (R01325, EC 4.2.1.3). Catalysed by aconitate hydratase: SEB_01056. Then: Isocitrate <=> cis-Aconitate + H2O (R01900, EC 4.2.1.3). Catalysed by aconitate hydratase: SEB_01056. Alternatively: Citrate <=> Isocitrate (R01324, EC 4.2.1.3). Catalysed by aconitate hydratase: SEB_01056.
3) Isocitrate => 2-Oxoglutarate. Isocitrate + NADP+ <=> Oxalosuccinate + NADPH + H+ (R01899, EC 1.1.1.42). Catalysed by isocitrate dehydrogenase: SEB_01394. Then: Oxalosuccinate <=> 2-Oxoglutarate + CO2 (R00268, EC 1.1.1.42). Catalysed by isocitrate dehydrogenase: SEB_01394. Alternatively: Isocitrate + NADP+ <=> 2-Oxoglutarate + CO2 + NADPH + H+ (R00267, EC 1.1.1.42). Catalysed by isocitrate dehydrogenase: SEB_01394.

## Ornithine biosynthesis, glutamate => ornithine (module M00028, complete in this genome)
1) L-Glutamate => N-Acetyl-L-glutamate. Acetyl-CoA + L-Glutamate <=> CoA + N-Acetyl-L-glutamate (R00259, EC 2.3.1.1). Catalysed by glutamate N-acetyltransferase / amino-acid N-acetyltransferase: SEB_01231.
2) N-Acetyl-L-glutamate => N-Acetyl-L-glutamate 5-phosphate. ATP + N-Acetyl-L-glutamate <=> ADP + N-Acetyl-L-glutamate 5-phosphate (R02649, EC 2.7.2.8). Catalysed by acetylglutamate kinase: SEB_01230.
3) N-Acetyl-L-glutamate 5-phosphate => N-Acetyl-L-glutamate 5-semialdehyde. N-Acetyl-L-glutamate 5-semialdehyde + Orthophosphate + NADP+ <=> N-Acetyl-L-glutamate 5-phosphate + NADPH + H+ (R03443, EC 1.2.1.38). Catalysed by N-acetyl-gamma-glutamyl-phosphate reductase: SEB_01232.
4) N-Acetyl-L-glutamate 5-semialdehyde => N-Acetylornithine. N-Acetylornithine + 2-Oxoglutarate <=> N-Acetyl-L-glutamate 5-semialdehyde + L-Glutamate (R02283, EC 2.6.1.11). Catalysed by acetylornithine/N-succinyldiaminopimelate aminotransferase: SEB_01229.
5) N-Acetylornithine => L-Ornithine. N-Acetylornithine + L-Glutamate <=> L-Ornithine + N-Acetyl-L-glutamate (R02282, EC 2.3.1.35). Catalysed by glutamate N-acetyltransferase / amino-acid N-acetyltransferase: SEB_01231.

## Leucine biosynthesis, 2-oxoisovalerate => 2-oxoisocaproate (module M00432, complete in this genome)
1) 3-Methyl-2-oxobutanoic acid + Acetyl-CoA => alpha-Isopropylmalate. alpha-Isopropylmalate + CoA <=> Acetyl-CoA + 3-Methyl-2-oxobutanoic acid + H2O (R01213, EC 2.3.3.13). Catalysed by 2-isopropylmalate synthase: SEB_01672.
2) alpha-Isopropylmalate => (2R,3S)-3-Isopropylmalate. alpha-Isopropylmalate <=> 2-Isopropylmaleate + H2O (R03968, EC 4.2.1.33). Catalysed by 3-isopropylmalate/(R)-2-methylmalate dehydratase large subunit: SEB_01674; 3-isopropylmalate/(R)-2-methylmalate dehydratase small subunit: SEB_01675. Then: (2R,3S)-3-Isopropylmalate <=> 2-Isopropylmaleate + H2O (R04001, EC 4.2.1.33). Catalysed by 3-isopropylmalate/(R)-2-methylmalate dehydratase large subunit: SEB_01674; 3-isopropylmalate/(R)-2-methylmalate dehydratase small subunit: SEB_01675.
3) (2R,3S)-3-Isopropylmalate => 4-Methyl-2-oxopentanoate. (2R,3S)-3-Isopropylmalate + NAD+ <=> (2S)-2-Isopropyl-3-oxosuccinate + NADH + H+ (R04426, EC 1.1.1.85). Catalysed by 3-isopropylmalate dehydrogenase: SEB_01673. Then: 4-Methyl-2-oxopentanoate + CO2 <=> (2S)-2-Isopropyl-3-oxosuccinate (R01652). Non-enzymatic.

## Isoleucine biosynthesis, pyruvate => 2-oxobutanoate (module M00535, partly present)
1) Pyruvate => (R)-2-Methylmalate. Reaction R07399. No gene is listed for this step.
2) (R)-2-Methylmalate => 2-Methylmaleate. (R)-2-Methylmalate <=> 2-Methylmaleate + H2O (R03896, EC 4.2.1.35). Catalysed by 3-isopropylmalate/(R)-2-methylmalate dehydratase large subunit: SEB_01674; 3-isopropylmalate/(R)-2-methylmalate dehydratase small subunit: SEB_01675.
3) 2-Methylmaleate => D-erythro-3-Methylmalate. 2-Methylmaleate + H2O <=> D-erythro-3-Methylmalate (R03898, EC 4.2.1.35). Catalysed by 3-isopropylmalate/(R)-2-methylmalate dehydratase large subunit: SEB_01674; 3-isopropylmalate/(R)-2-methylmalate dehydratase small subunit: SEB_01675.
4) D-erythro-3-Methylmalate => 2-Oxobutanoate. 2-Oxobutanoate + CO2 + NADH + H+ <=> D-erythro-3-Methylmalate + NAD+ (R00994, EC 1.1.1.85). Catalysed by 3-isopropylmalate dehydrogenase: SEB_01673.

## Further reactions
  L-Aspartate => 4-Phospho-L-aspartate. ATP + L-Aspartate <=> ADP + 4-Phospho-L-aspartate (R00480, EC 2.7.2.4). Catalysed by aspartate kinase: SEB_01033, SEB_01099.
  4-Phospho-L-aspartate => L-Aspartate 4-semialdehyde. L-Aspartate 4-semialdehyde + Orthophosphate + NADP+ <=> 4-Phospho-L-aspartate + NADPH + H+ (R02291, EC 1.2.1.11). Catalysed by aspartate-semialdehyde dehydrogenase: SEB_01100.
  2-Oxoglutarate => Succinyl-CoA. 2 Reduced ferredoxin + Succinyl-CoA + CO2 + 2 H+ <=> 2 Oxidized ferredoxin + 2-Oxoglutarate + CoA (R01197, EC 1.2.7.11, 1.2.7.3). Catalysed by 2-oxoglutarate/2-oxoacid ferredoxin oxidoreductase subunit alpha: SEB_00945; 2-oxoglutarate/2-oxoacid ferredoxin oxidoreductase subunit beta: SEB_00946.
  2-Oxoglutarate => Succinyl-CoA. 2-Oxoglutarate + CoA + NAD+ <=> Succinyl-CoA + CO2 + NADH + H+ (R08549, EC 1.2.1.105). Catalysed by 2-oxoglutarate dehydrogenase E1 component: SEB_01124; dihydrolipoyl dehydrogenase: SEB_00177, SEB_00770, SEB_01219; 2-oxoglutarate dehydrogenase E2 component (dihydrolipoamide succinyltransferase): SEB_01123.
  2-Oxoadipate => Glutaryl-CoA. 2-Oxoadipate + CoA + NAD+ <=> Glutaryl-CoA + CO2 + NADH + H+ (R01933, EC 1.2.1.-). Catalysed by dihydrolipoyl dehydrogenase: SEB_00177, SEB_00770, SEB_01219; 2-oxoglutarate dehydrogenase E2 component (dihydrolipoamide succinyltransferase): SEB_01123.
  Pyruvate => Acetyl-CoA. Pyruvate + CoA + NAD+ <=> Acetyl-CoA + CO2 + NADH + H+ (R00209, EC 1.2.1.104). Catalysed by pyruvate dehydrogenase E1 component subunit alpha: SEB_00767; pyruvate dehydrogenase E1 component subunit beta: SEB_00768; dihydrolipoyl dehydrogenase: SEB_00177, SEB_00770, SEB_01219; pyruvate dehydrogenase E2 component (dihydrolipoyllysine-residue acetyltransferase): SEB_00180, SEB_00769.
  Pyruvate => Acetyl-CoA. 2 Reduced ferredoxin + Acetyl-CoA + CO2 + 2 H+ <=> 2 Oxidized ferredoxin + Pyruvate + CoA (R01196, EC 1.2.7.11). Catalysed by 2-oxoglutarate/2-oxoacid ferredoxin oxidoreductase subunit alpha: SEB_00945; 2-oxoglutarate/2-oxoacid ferredoxin oxidoreductase subunit beta: SEB_00946.
  (S)-2-Acetolactate => (R)-Acetoin. (S)-2-Acetolactate <=> (R)-Acetoin + CO2 (R02948, EC 4.1.1.5). Catalysed by acetolactate decarboxylase: SEB_02148.
  3-Methyl-2-oxobutanoic acid => 2-Methylpropanoyl-CoA. 3-Methyl-2-oxobutanoic acid + CoA + NAD+ <=> 2-Methylpropanoyl-CoA + CO2 + NADH + H+ (R01210, EC 1.2.1.25). Catalysed by 2-oxoisovalerate dehydrogenase E1 component subunit alpha: SEB_01218; 2-oxoisovalerate dehydrogenase E1 component subunit beta: SEB_01217; dihydrolipoyl dehydrogenase: SEB_00177, SEB_00770, SEB_01219; 2-oxoisovalerate dehydrogenase E2 component (dihydrolipoyl transacylase): SEB_01216.
  2-Oxobutanoate <=> (S)-2-Aminobutanoate. (S)-2-Aminobutanoate + 2-Oxoglutarate <=> 2-Oxobutanoate + L-Glutamate (R10991, EC 2.6.1.42). Catalysed by branched-chain amino acid aminotransferase: SEB_00240.
  (S)-3-Methyl-2-oxopentanoic acid => (S)-2-Methylbutanoyl-CoA. (S)-3-Methyl-2-oxopentanoic acid + CoA + NAD+ <=> (S)-2-Methylbutanoyl-CoA + CO2 + NADH + H+ (R03171, EC 1.2.1.25). Catalysed by 2-oxoisovalerate dehydrogenase E1 component subunit alpha: SEB_01218; 2-oxoisovalerate dehydrogenase E1 component subunit beta: SEB_01217; dihydrolipoyl dehydrogenase: SEB_00177, SEB_00770, SEB_01219; 2-oxoisovalerate dehydrogenase E2 component (dihydrolipoyl transacylase): SEB_01216.
  alpha-Isopropylmalate => (2R,3S)-3-Isopropylmalate. (2R,3S)-3-Isopropylmalate <=> alpha-Isopropylmalate (R10170, EC 4.2.1.33). Catalysed by 3-isopropylmalate/(R)-2-methylmalate dehydratase large subunit: SEB_01674; 3-isopropylmalate/(R)-2-methylmalate dehydratase small subunit: SEB_01675.
  (2R,3S)-3-Isopropylmalate => 4-Methyl-2-oxopentanoate. (2R,3S)-3-Isopropylmalate + NAD+ <=> 4-Methyl-2-oxopentanoate + CO2 + NADH + H+ (R10052, EC 1.1.1.85). Catalysed by 3-isopropylmalate dehydrogenase: SEB_01673.
  4-Methyl-2-oxopentanoate <=> L-Leucine. L-Leucine + 2-Oxoglutarate <=> 4-Methyl-2-oxopentanoate + L-Glutamate (R01090, EC 2.6.1.42). Catalysed by branched-chain amino acid aminotransferase: SEB_00240.
  4-Methyl-2-oxopentanoate => 3-Methylbutanoyl-CoA. 4-Methyl-2-oxopentanoate + CoA + NAD+ <=> 3-Methylbutanoyl-CoA + CO2 + NADH + H+ (R01651, EC 1.2.1.25). Catalysed by 2-oxoisovalerate dehydrogenase E1 component subunit alpha: SEB_01218; 2-oxoisovalerate dehydrogenase E1 component subunit beta: SEB_01217; dihydrolipoyl dehydrogenase: SEB_00177, SEB_00770, SEB_01219; 2-oxoisovalerate dehydrogenase E2 component (dihydrolipoyl transacylase): SEB_01216.
  2-(2'-Methylthio)ethylmalic acid <=> 3-(2'-Methylthio)ethylmalic acid (R08620, EC 4.2.1.170). Catalysed by 3-isopropylmalate/(R)-2-methylmalate dehydratase large subunit: SEB_01674.
  Links 2-Oxo-5-methylthiopentanoic acid and Homomethionine. 2-Oxo-5-methylthiopentanoic acid + L-Amino acid <=> Homomethionine + 2-Oxo acid (R08622, EC 2.6.1.-). Catalysed by branched-chain amino acid aminotransferase: SEB_00240.
  2-(3'-Methylthio)propylmalic acid <=> 3-(3'-Methylthio)propylmalic acid (R08624, EC 4.2.1.170). Catalysed by 3-isopropylmalate/(R)-2-methylmalate dehydratase large subunit: SEB_01674.
  Links 2-Oxo-6-methylthiohexanoic acid and Dihomomethionine. 2-Oxo-6-methylthiohexanoic acid + L-Amino acid <=> Dihomomethionine + 2-Oxo acid (R08626, EC 2.6.1.-). Catalysed by branched-chain amino acid aminotransferase: SEB_00240.
  2-(4'-Methylthio)butylmalic acid <=> 3-(4'-Methylthio)butylmalic acid (R08628, EC 4.2.1.170). Catalysed by 3-isopropylmalate/(R)-2-methylmalate dehydratase large subunit: SEB_01674.
  2-(5'-Methylthio)pentylmalic acid <=> 3-(5'-Methylthio)pentylmalic acid (R08634, EC 4.2.1.170). Catalysed by 3-isopropylmalate/(R)-2-methylmalate dehydratase large subunit: SEB_01674.
  2-(6'-Methylthio)hexylmalic acid <=> 3-(6'-Methylthio)hexylmalic acid (R08641, EC 4.2.1.170). Catalysed by 3-isopropylmalate/(R)-2-methylmalate dehydratase large subunit: SEB_01674.
  2-(7'-Methylthio)heptylmalic acid <=> 3-(7'-Methylthio)heptylmalic acid (R08645, EC 4.2.1.170). Catalysed by 3-isopropylmalate/(R)-2-methylmalate dehydratase large subunit: SEB_01674.

## Modules complete in this genome
  Valine/isoleucine biosynthesis, pyruvate => valine / 2-oxobutanoate => isoleucine (M00019)
  Ornithine biosynthesis, glutamate => ornithine (M00028)
  Citrate cycle, first carbon oxidation, oxaloacetate => 2-oxoglutarate (M00010)
  Citrate cycle, second carbon oxidation, 2-oxoglutarate => oxaloacetate (M00011)
  Leucine biosynthesis, 2-oxoisovalerate => 2-oxoisocaproate (M00432)
  Pyruvate oxidation, pyruvate => acetyl-CoA (M00307)
